Pathway: Biosynthesis of secondary metabolites - Bacillus thuringiensis serovar chinensis CT-43 (part 1 of 3)
KEGG pathway btc01110
Organism: Bacillus thuringiensis serovar chinensis CT-43 (Prokaryotes > Bacteria > Bacilli > Bacillus)
The steps and any description are KEGG's general ones. This genome's genes are matched to them by orthology.
Class: Pathway map

[Valine/isoleucine biosynthesis, pyruvate => valine / 2-oxobutanoate => isoleucine (module M00019, complete in this genome)]
1. Pyruvate <=> (S)-2-Acetolactate. (S)-2-Acetolactate + CO2 <=> 2 Pyruvate (R00226, EC 2.2.1.6). Catalysed by acetolactate synthase I/II/III large subunit: alsS (CT43_CH0836), ilvB (CT43_CH1326), ilvB2 (CT43_CH1712); acetolactate synthase I/III small subunit: ilvH (CT43_CH1327), CT43_CH1713.
2. (S)-2-Acetolactate <=> 3-Hydroxy-3-methyl-2-oxobutanoic acid (R05071, EC 1.1.1.86). Catalysed by ketol-acid reductoisomerase: ilvC1 (CT43_CH1328), ilvC2 (CT43_CH1714).
3. 3-Hydroxy-3-methyl-2-oxobutanoic acid <=> (R)-2,3-Dihydroxy-3-methylbutanoate. (R)-2,3-Dihydroxy-3-methylbutanoate + NADP+ <=> 3-Hydroxy-3-methyl-2-oxobutanoic acid + NADPH + H+ (R04440, EC 1.1.1.86). Catalysed by ketol-acid reductoisomerase: ilvC1, ilvC2.
* Alternative to steps 2-3: (S)-2-Acetolactate => (R)-2,3-Dihydroxy-3-methylbutanoate. (R)-2,3-Dihydroxy-3-methylbutanoate + NADP+ <=> (S)-2-Acetolactate + NADPH + H+ (R04439, EC 1.1.1.86). Catalysed by ketol-acid reductoisomerase: ilvC1, ilvC2.
4. (R)-2,3-Dihydroxy-3-methylbutanoate <=> 3-Methyl-2-oxobutanoic acid. (R)-2,3-Dihydroxy-3-methylbutanoate <=> 3-Methyl-2-oxobutanoic acid + H2O (R04441, EC 4.2.1.9). Catalysed by dihydroxy-acid dehydratase: ilvD (CT43_CH1715).
5. 3-Methyl-2-oxobutanoic acid <=> L-Valine. L-Valine + 2-Oxoglutarate <=> 3-Methyl-2-oxobutanoic acid + L-Glutamate (R01214, EC 2.6.1.42). Catalysed by branched-chain amino acid aminotransferase: ilvE1 (CT43_CH1325), ilvE2 (CT43_CH1711).
6. New starting compound: 2-Oxobutanoate <=> (S)-2-Aceto-2-hydroxybutanoate. Pyruvate + 2-Oxobutanoate <=> (S)-2-Aceto-2-hydroxybutanoate + CO2 (R08648, EC 2.2.1.6). Catalysed by acetolactate synthase I/II/III large subunit: alsS, ilvB, ilvB2; acetolactate synthase I/III small subunit: ilvH, CT43_CH1713.
7. (S)-2-Aceto-2-hydroxybutanoate <=> (R)-3-Hydroxy-3-methyl-2-oxopentanoate (R05069, EC 1.1.1.86). Catalysed by ketol-acid reductoisomerase: ilvC1, ilvC2.
8. (R)-3-Hydroxy-3-methyl-2-oxopentanoate <=> (R)-2,3-Dihydroxy-3-methylpentanoate. (R)-2,3-Dihydroxy-3-methylpentanoate + NADP+ <=> (R)-3-Hydroxy-3-methyl-2-oxopentanoate + NADPH + H+ (R05068, EC 1.1.1.86). Catalysed by ketol-acid reductoisomerase: ilvC1, ilvC2.
9. (R)-2,3-Dihydroxy-3-methylpentanoate <=> (S)-3-Methyl-2-oxopentanoic acid. (R)-2,3-Dihydroxy-3-methylpentanoate <=> (S)-3-Methyl-2-oxopentanoic acid + H2O (R05070, EC 4.2.1.9). Catalysed by dihydroxy-acid dehydratase: ilvD.
10. (S)-3-Methyl-2-oxopentanoic acid <=> L-Isoleucine. L-Isoleucine + 2-Oxoglutarate <=> (S)-3-Methyl-2-oxopentanoic acid + L-Glutamate (R02199, EC 2.6.1.42). Catalysed by branched-chain amino acid aminotransferase: ilvE1, ilvE2.

[Histidine biosynthesis, PRPP => histidine (module M00026, complete in this genome)]
1. 5-Phospho-alpha-D-ribose 1-diphosphate <=> 1-(5-Phospho-D-ribosyl)-ATP. 1-(5-Phospho-D-ribosyl)-ATP + Diphosphate <=> ATP + 5-Phospho-alpha-D-ribose 1-diphosphate (R01071, EC 2.4.2.17). Catalysed by ATP phosphoribosyltransferase: hisG (CT43_CH1334); ATP phosphoribosyltransferase regulatory subunit: hisZ (CT43_CH1333).
2. 1-(5-Phospho-D-ribosyl)-ATP <=> Phosphoribosyl-AMP. 1-(5-Phospho-D-ribosyl)-ATP + H2O <=> Phosphoribosyl-AMP + Diphosphate (R04035, EC 3.6.1.31). Catalysed by phosphoribosyl-ATP pyrophosphohydrolase: hisE (CT43_CH1341).
3. Phosphoribosyl-AMP <=> 5-(5-Phospho-D-ribosylaminoformimino)-1-(5-phosphoribosyl)-imidazole-4-carboxamide. Phosphoribosyl-AMP + H2O <=> 5-(5-Phospho-D-ribosylaminoformimino)-1-(5-phosphoribosyl)-imidazole-4-carboxamide (R04037, EC 3.5.4.19). Catalysed by phosphoribosyl-AMP cyclohydrolase: hisI (CT43_CH1340).
4. 5-(5-Phospho-D-ribosylaminoformimino)-1-(5-phosphoribosyl)-imidazole-4-carboxamide <=> N-(5'-Phospho-D-1'-ribulosylformimino)-5-amino-1-(5''-phospho-D-ribosyl)-4-imidazolecarboxamide (R04640, EC 5.3.1.16). Catalysed by phosphoribosylformimino-5-aminoimidazole carboxamide ribotide isomerase: hisA (CT43_CH1338).
5. N-(5'-Phospho-D-1'-ribulosylformimino)-5-amino-1-(5''-phospho-D-ribosyl)-4-imidazolecarboxamide <=> D-erythro-1-(Imidazol-4-yl)glycerol 3-phosphate. N-(5'-Phospho-D-1'-ribulosylformimino)-5-amino-1-(5''-phospho-D-ribosyl)-4-imidazolecarboxamide + L-Glutamine <=> D-erythro-1-(Imidazol-4-yl)glycerol 3-phosphate + 1-(5'-Phosphoribosyl)-5-amino-4-imidazolecarboxamide + L-Glutamate (R04558, EC 4.3.2.10). Catalysed by imidazole glycerol-phosphate synthase subunit HisF: hisF (CT43_CH1339); imidazole glycerol-phosphate synthase subunit HisH: hisH (CT43_CH1337).
6. D-erythro-1-(Imidazol-4-yl)glycerol 3-phosphate <=> 3-(Imidazol-4-yl)-2-oxopropyl phosphate. D-erythro-1-(Imidazol-4-yl)glycerol 3-phosphate <=> 3-(Imidazol-4-yl)-2-oxopropyl phosphate + H2O (R03457, EC 4.2.1.19). Catalysed by imidazoleglycerol-phosphate dehydratase: hisB (CT43_CH1336).
7. 3-(Imidazol-4-yl)-2-oxopropyl phosphate <=> L-Histidinol phosphate. L-Histidinol phosphate + 2-Oxoglutarate <=> 3-(Imidazol-4-yl)-2-oxopropyl phosphate + L-Glutamate (R03243, EC 2.6.1.9). Catalysed by histidinol-phosphate aminotransferase: hisC1 (CT43_CH1445), hisC2 (CT43_CH2943).
8. L-Histidinol phosphate <=> L-Histidinol. L-Histidinol phosphate + H2O <=> L-Histidinol + Orthophosphate (R03013, EC 3.1.3.15). Catalysed by histidinol-phosphatase (PHP family): CT43_CH1342.
9. L-Histidinol <=> L-Histidinal. L-Histidinol + NAD+ <=> L-Histidinal + NADH + H+ (R03012, EC 1.1.1.23). Catalysed by histidinol dehydrogenase: hisD (CT43_CH1335).
10. L-Histidinal <=> L-Histidine. L-Histidinal + H2O + NAD+ <=> L-Histidine + NADH + H+ (R01163, EC 1.1.1.23). Catalysed by histidinol dehydrogenase: hisD.

[Riboflavin biosynthesis, plants and bacteria, GTP => riboflavin/FMN/FAD (module M00125, complete in this genome)]
1. GTP <=> 2,5-Diamino-6-(5-phospho-D-ribosylamino)pyrimidin-4(3H)-one. GTP + 4 H2O <=> Formate + 2,5-Diamino-6-(5-phospho-D-ribosylamino)pyrimidin-4(3H)-one + 2 Orthophosphate (R00425, EC 3.5.4.25). Catalysed by GTP cyclohydrolase II: CT43_CH3316; 3,4-dihydroxy 2-butanone 4-phosphate synthase / GTP cyclohydrolase II: ribBA (CT43_CH4119).
2. 2,5-Diamino-6-(5-phospho-D-ribosylamino)pyrimidin-4(3H)-one <=> 5-Amino-6-(5'-phosphoribosylamino)uracil. 2,5-Diamino-6-(5-phospho-D-ribosylamino)pyrimidin-4(3H)-one + H2O <=> 5-Amino-6-(5'-phosphoribosylamino)uracil + Ammonia (R03459, EC 3.5.4.26). Catalysed by diaminohydroxyphosphoribosylaminopyrimidine deaminase / 5-amino-6-(5-phosphoribosylamino)uracil reductase: ribD (CT43_CH3315), ribD (CT43_CH4117).
3. 5-Amino-6-(5'-phosphoribosylamino)uracil <=> 5-Amino-6-(5'-phospho-D-ribitylamino)uracil. 5-Amino-6-(5'-phospho-D-ribitylamino)uracil + NADP+ <=> 5-Amino-6-(5'-phosphoribosylamino)uracil + NADPH + H+ (R03458, EC 1.1.1.193). Catalysed by diaminohydroxyphosphoribosylaminopyrimidine deaminase / 5-amino-6-(5-phosphoribosylamino)uracil reductase: ribD.
4. 5-Amino-6-(5'-phospho-D-ribitylamino)uracil <=> 5-Amino-6-(1-D-ribitylamino)uracil. 5-Amino-6-(5'-phospho-D-ribitylamino)uracil + H2O <=> 5-Amino-6-(1-D-ribitylamino)uracil + Orthophosphate (R07280, EC 3.1.3.104). Catalysed by 5-amino-6-(5-phospho-D-ribitylamino)uracil phosphatase: CT43_CH1102.
5. New starting compound: D-Ribulose 5-phosphate <=> L-3,4-Dihydroxybutan-2-one 4-phosphate. D-Ribulose 5-phosphate <=> L-3,4-Dihydroxybutan-2-one 4-phosphate + Formate (R07281, EC 4.1.99.12). Catalysed by 3,4-dihydroxy 2-butanone 4-phosphate synthase / GTP cyclohydrolase II: ribBA.
6. 5-Amino-6-(1-D-ribitylamino)uracil + L-3,4-Dihydroxybutan-2-one 4-phosphate <=> 6,7-Dimethyl-8-(D-ribityl)lumazine. 5-Amino-6-(1-D-ribitylamino)uracil + L-3,4-Dihydroxybutan-2-one 4-phosphate <=> 6,7-Dimethyl-8-(D-ribityl)lumazine + 2 H2O + Orthophosphate (R04457, EC 2.5.1.78). Catalysed by 6,7-dimethyl-8-ribityllumazine synthase: ribH (CT43_CH4120).
7. 6,7-Dimethyl-8-(D-ribityl)lumazine <=> Riboflavin. 2 6,7-Dimethyl-8-(D-ribityl)lumazine <=> Riboflavin + 5-Amino-6-(1-D-ribitylamino)uracil (R00066, EC 2.5.1.9). Catalysed by riboflavin synthase: ribE (CT43_CH4118).
8. Riboflavin <=> FMN. ATP + Riboflavin <=> ADP + FMN (R00549, EC 2.7.1.26). Catalysed by riboflavin kinase / FMN adenylyltransferase: ribF (CT43_CH3806).
9. FMN <=> FAD. ATP + FMN <=> Diphosphate + FAD (R00161, EC 2.7.7.2). Catalysed by riboflavin kinase / FMN adenylyltransferase: ribF.

[Menaquinone biosynthesis, chorismate (+ polyprenyl-PP) => menaquinol (module M00116, complete in this genome)]
1. Chorismate <=> Isochorismate (R01717, EC 5.4.4.2). Catalysed by isochorismate synthase: bacC (CT43_CH2266); menaquinone-specific isochorismate synthase: menF (CT43_CH4881).
2. Isochorismate <=> 2-Succinyl-5-enolpyruvyl-6-hydroxy-3-cyclohexene-1-carboxylate. Isochorismate + 2-Oxoglutarate <=> 2-Succinyl-5-enolpyruvyl-6-hydroxy-3-cyclohexene-1-carboxylate + CO2 (R08165, EC 2.2.1.9). Catalysed by 2-succinyl-5-enolpyruvyl-6-hydroxy-3-cyclohexene-1-carboxylate synthase: menD (CT43_CH4880).
3. 2-Succinyl-5-enolpyruvyl-6-hydroxy-3-cyclohexene-1-carboxylate <=> (1R,6R)-6-Hydroxy-2-succinylcyclohexa-2,4-diene-1-carboxylate. 2-Succinyl-5-enolpyruvyl-6-hydroxy-3-cyclohexene-1-carboxylate <=> (1R,6R)-6-Hydroxy-2-succinylcyclohexa-2,4-diene-1-carboxylate + Pyruvate (R08166, EC 4.2.99.20). Catalysed by 2-succinyl-6-hydroxy-2,4-cyclohexadiene-1-carboxylate synthase: CT43_CH4879.
4. (1R,6R)-6-Hydroxy-2-succinylcyclohexa-2,4-diene-1-carboxylate <=> 2-Succinylbenzoate. 2-Succinylbenzoate + H2O <=> (1R,6R)-6-Hydroxy-2-succinylcyclohexa-2,4-diene-1-carboxylate (R04031, EC 4.2.1.113). Catalysed by o-succinylbenzoate synthase: CT43_CH4876.
5. 2-Succinylbenzoate <=> 2-Succinylbenzoyl-CoA. ATP + 2-Succinylbenzoate + CoA <=> AMP + Diphosphate + 2-Succinylbenzoyl-CoA (R04030, EC 6.2.1.26). Catalysed by o-succinylbenzoate---CoA ligase: menE (CT43_CH4877).
6. 2-Succinylbenzoyl-CoA <=> 1,4-Dihydroxy-2-naphthoyl-CoA. 2-Succinylbenzoyl-CoA <=> 1,4-Dihydroxy-2-naphthoyl-CoA + H2O (R07263, EC 4.1.3.36). Catalysed by naphthoate synthase: menB (CT43_CH4878).
7. 1,4-Dihydroxy-2-naphthoyl-CoA <=> 1,4-Dihydroxy-2-naphthoate. 1,4-Dihydroxy-2-naphthoyl-CoA + H2O <=> 1,4-Dihydroxy-2-naphthoate + CoA (R07262, EC 3.1.2.28). Catalysed by 1,4-dihydroxy-2-naphthoyl-CoA hydrolase: CT43_CH4918.
8. 1,4-Dihydroxy-2-naphthoate + all-trans-Polyprenyl diphosphate <=> Demethylmenaquinol. all-trans-Polyprenyl diphosphate + 1,4-Dihydroxy-2-naphthoate <=> Demethylmenaquinol + Diphosphate + CO2 (R10757, EC 2.5.1.74). Catalysed by 1,4-dihydroxy-2-naphthoate polyprenyltransferase: CT43_CH3111, CT43_CH4882.
9. Demethylmenaquinol <=> Menaquinol. Demethylmenaquinol + S-Adenosyl-L-methionine <=> Menaquinol + S-Adenosyl-L-homocysteine (R09736, EC 2.1.1.163). Catalysed by demethylmenaquinone methyltransferase / 2-methoxy-6-polyprenyl-1,4-benzoquinol methylase: ubiE (CT43_CH1440).

[C5 isoprenoid biosynthesis, non-mevalonate pathway (module M00096, complete in this genome)]
1. D-Glyceraldehyde 3-phosphate + Pyruvate <=> 1-Deoxy-D-xylulose 5-phosphate. Pyruvate + D-Glyceraldehyde 3-phosphate <=> 1-Deoxy-D-xylulose 5-phosphate + CO2 (R05636, EC 2.2.1.7). Catalysed by 1-deoxy-D-xylulose-5-phosphate synthase: dxs (CT43_CH4191).
2. 1-Deoxy-D-xylulose 5-phosphate <=> 2-C-Methyl-D-erythritol 4-phosphate. 2-C-Methyl-D-erythritol 4-phosphate + NADP+ <=> 1-Deoxy-D-xylulose 5-phosphate + NADPH + H+ (R05688, EC 1.1.1.267). Catalysed by 1-deoxy-D-xylulose-5-phosphate reductoisomerase: dxr1 (CT43_CH3270), dxr2 (CT43_CH3819).
3. 2-C-Methyl-D-erythritol 4-phosphate <=> 4-(Cytidine 5'-diphospho)-2-C-methyl-D-erythritol. 2-C-Methyl-D-erythritol 4-phosphate + CTP <=> 4-(Cytidine 5'-diphospho)-2-C-methyl-D-erythritol + Diphosphate (R05633, EC 2.7.7.60). Catalysed by 2-C-methyl-D-erythritol 4-phosphate cytidylyltransferase: ispD (CT43_CH0082).
4. 4-(Cytidine 5'-diphospho)-2-C-methyl-D-erythritol <=> 2-Phospho-4-(cytidine 5'-diphospho)-2-C-methyl-D-erythritol. 4-(Cytidine 5'-diphospho)-2-C-methyl-D-erythritol + ATP <=> 2-Phospho-4-(cytidine 5'-diphospho)-2-C-methyl-D-erythritol + ADP (R05634, EC 2.7.1.148). Catalysed by 4-diphosphocytidyl-2-C-methyl-D-erythritol kinase: ipk (CT43_CH0040).
5. 2-Phospho-4-(cytidine 5'-diphospho)-2-C-methyl-D-erythritol <=> 2-C-Methyl-D-erythritol 2,4-cyclodiphosphate. 2-Phospho-4-(cytidine 5'-diphospho)-2-C-methyl-D-erythritol <=> 2-C-Methyl-D-erythritol 2,4-cyclodiphosphate + CMP (R05637, EC 4.6.1.12). Catalysed by 2-C-methyl-D-erythritol 2,4-cyclodiphosphate synthase: ispF (CT43_CH0083).
6. 2-C-Methyl-D-erythritol 2,4-cyclodiphosphate <=> 1-Hydroxy-2-methyl-2-butenyl 4-diphosphate. 2-C-Methyl-D-erythritol 2,4-cyclodiphosphate + 2 Reduced ferredoxin <=> 1-Hydroxy-2-methyl-2-butenyl 4-diphosphate + H2O + 2 Oxidized ferredoxin (R08689, EC 1.17.7.1). Catalysed by (E)-4-hydroxy-3-methylbut-2-enyl-diphosphate synthase: ispG (CT43_CH4295). Alternatively: 1-Hydroxy-2-methyl-2-butenyl 4-diphosphate + H2O + Oxidized flavodoxin <=> 2-C-Methyl-D-erythritol 2,4-cyclodiphosphate + Reduced flavodoxin (R10859, EC 1.17.7.3). Catalysed by (E)-4-hydroxy-3-methylbut-2-enyl-diphosphate synthase: ispG.
7. 1-Hydroxy-2-methyl-2-butenyl 4-diphosphate <=> Isopentenyl diphosphate. 1-Hydroxy-2-methyl-2-butenyl 4-diphosphate + 2 Reduced ferredoxin + 2 H+ <=> Isopentenyl diphosphate + 2 Oxidized ferredoxin + H2O (R05884, EC 1.17.7.4). Catalysed by 4-hydroxy-3-methylbut-2-en-1-yl diphosphate reductase: ispH (CT43_CH4304).
8. Isopentenyl diphosphate <=> Dimethylallyl diphosphate (R01123, EC 5.3.3.2). Catalysed by isopentenyl-diphosphate Delta-isomerase: CT43_CH1426.

[Lysine biosynthesis, DAP aminotransferase pathway, aspartate => lysine (module M00527, complete in this genome)]
1. L-Aspartate <=> 4-Phospho-L-aspartate. ATP + L-Aspartate <=> ADP + 4-Phospho-L-aspartate (R00480, EC 2.7.2.4). Catalysed by aspartate kinase: dapG1 (CT43_CH1684), dapG2 (CT43_CH3741).
2. 4-Phospho-L-aspartate <=> L-Aspartate 4-semialdehyde. L-Aspartate 4-semialdehyde + Orthophosphate + NADP+ <=> 4-Phospho-L-aspartate + NADPH + H+ (R02291, EC 1.2.1.11). Catalysed by aspartate-semialdehyde dehydrogenase: asd (CT43_CH2323).
3. L-Aspartate 4-semialdehyde <=> (2S,4S)-4-Hydroxy-2,3,4,5-tetrahydrodipicolinate. L-Aspartate 4-semialdehyde + Pyruvate <=> (2S,4S)-4-Hydroxy-2,3,4,5-tetrahydrodipicolinate + H2O (R10147, EC 4.3.3.7). Catalysed by 4-hydroxy-tetrahydrodipicolinate synthase: dapA1 (CT43_CH2826), dapA2 (CT43_CH3740).
4. (2S,4S)-4-Hydroxy-2,3,4,5-tetrahydrodipicolinate <=> 2,3,4,5-Tetrahydrodipicolinate. 2,3,4,5-Tetrahydrodipicolinate + NAD+ + H2O <=> (2S,4S)-4-Hydroxy-2,3,4,5-tetrahydrodipicolinate + NADH + H+ (R04198, EC 1.17.1.8). Catalysed by 4-hydroxy-tetrahydrodipicolinate reductase: dapB (CT43_CH1459). Alternatively: 2,3,4,5-Tetrahydrodipicolinate + NADP+ + H2O <=> (2S,4S)-4-Hydroxy-2,3,4,5-tetrahydrodipicolinate + NADPH + H+ (R04199, EC 1.17.1.8). Catalysed by 4-hydroxy-tetrahydrodipicolinate reductase: dapB.
5. 2,3,4,5-Tetrahydrodipicolinate <=> LL-2,6-Diaminoheptanedioate. LL-2,6-Diaminoheptanedioate + 2-Oxoglutarate <=> 2,3,4,5-Tetrahydrodipicolinate + L-Glutamate + H2O (R07613, EC 2.6.1.83). Catalysed by LL-diaminopimelate aminotransferase: CT43_CH2892.
6. LL-2,6-Diaminoheptanedioate <=> meso-2,6-Diaminoheptanedioate (R02735, EC 5.1.1.7). Catalysed by diaminopimelate epimerase: dapF (CT43_CH4996).
7. meso-2,6-Diaminoheptanedioate <=> L-Lysine. meso-2,6-Diaminoheptanedioate <=> L-Lysine + CO2 (R00451, EC 4.1.1.20). Catalysed by diaminopimelate decarboxylase: lysA (CT43_CH1348).

[Siroheme biosynthesis, glutamyl-tRNA => siroheme (module M00846, complete in this genome)]
1. L-Glutamyl-tRNA(Glu) <=> (S)-4-Amino-5-oxopentanoate. L-Glutamyl-tRNA(Glu) + NADPH + H+ <=> (S)-4-Amino-5-oxopentanoate + tRNA(Glu) + NADP+ (R04109, EC 1.2.1.70). Catalysed by glutamyl-tRNA reductase: hemA (CT43_CH4480).
2. (S)-4-Amino-5-oxopentanoate <=> 5-Aminolevulinate. 5-Aminolevulinate <=> (S)-4-Amino-5-oxopentanoate (R02272, EC 5.4.3.8). Catalysed by glutamate-1-semialdehyde 2,1-aminomutase: hemL1 (CT43_CH0453), hemL2 (CT43_CH4475).
3. 5-Aminolevulinate <=> Porphobilinogen. 2 5-Aminolevulinate <=> Porphobilinogen + 2 H2O (R00036, EC 4.2.1.24). Catalysed by porphobilinogen synthase: hemB (CT43_CH4476).
4. Porphobilinogen <=> Hydroxymethylbilane. 4 Porphobilinogen + H2O <=> Hydroxymethylbilane + 4 Ammonia (R00084, EC 2.5.1.61). Catalysed by hydroxymethylbilane synthase: hemC (CT43_CH4478).
5. Hydroxymethylbilane <=> Uroporphyrinogen III. Hydroxymethylbilane <=> Uroporphyrinogen III + H2O (R03165, EC 4.2.1.75). Catalysed by uroporphyrinogen-III synthase: hemD (CT43_CH4477); uroporphyrinogen III methyltransferase / synthase: CT43_CH2082.
6. Uroporphyrinogen III <=> Precorrin 2. 2 S-Adenosyl-L-methionine + Uroporphyrinogen III <=> 2 S-Adenosyl-L-homocysteine + Precorrin 2 (R03194, EC 2.1.1.107). Catalysed by uroporphyrin-III C-methyltransferase: cysG (CT43_CH1355); uroporphyrinogen III methyltransferase / synthase: CT43_CH2082.
7. Precorrin 2 <=> Sirohydrochlorin. Precorrin 2 + NAD+ <=> Sirohydrochlorin + NADH + H+ (R03947, EC 1.3.1.76). Catalysed by precorrin-2 dehydrogenase: CT43_CH1357, CT43_CH2080.
8. Sirohydrochlorin <=> Siroheme. Siroheme + 2 H+ <=> Fe2+ + Sirohydrochlorin (R02864, EC 4.99.1.4). Catalysed by sirohydrochlorin ferrochelatase: CT43_CH1356.

[Shikimate pathway, phosphoenolpyruvate + erythrose-4P => chorismate (module M00022, complete in this genome)]
1. Phosphoenolpyruvate + D-Erythrose 4-phosphate <=> 2-Dehydro-3-deoxy-D-arabino-heptonate 7-phosphate. Phosphoenolpyruvate + D-Erythrose 4-phosphate + H2O <=> 2-Dehydro-3-deoxy-D-arabino-heptonate 7-phosphate + Orthophosphate (R01826, EC 2.5.1.54). Catalysed by 3-deoxy-7-phosphoheptulonate synthase / chorismate mutase: CT43_CH2945.
2. 2-Dehydro-3-deoxy-D-arabino-heptonate 7-phosphate <=> 3-Dehydroquinate. 2-Dehydro-3-deoxy-D-arabino-heptonate 7-phosphate <=> 3-Dehydroquinate + Orthophosphate (R03083, EC 4.2.3.4). Catalysed by 3-dehydroquinate synthase: aroB (CT43_CH1444).
3. 3-Dehydroquinate <=> 3-Dehydroshikimate. 3-Dehydroquinate <=> 3-Dehydroshikimate + H2O (R03084, EC 4.2.1.10). Catalysed by 3-dehydroquinate dehydratase II: aroQ (CT43_CH4213).
4. 3-Dehydroshikimate <=> Shikimate. Shikimate + NADP+ <=> 3-Dehydroshikimate + NADPH + H+ (R02413, EC 1.1.1.25). Catalysed by shikimate dehydrogenase: aroE (CT43_CH4351), CT43_P127034.
5. Shikimate <=> Shikimate 3-phosphate. ATP + Shikimate <=> ADP + Shikimate 3-phosphate (R02412, EC 2.7.1.71). Catalysed by shikimate kinase: aroK (CT43_CH4248).
6. Shikimate 3-phosphate <=> 5-O-(1-Carboxyvinyl)-3-phosphoshikimate. Phosphoenolpyruvate + Shikimate 3-phosphate <=> Orthophosphate + 5-O-(1-Carboxyvinyl)-3-phosphoshikimate (R03460, EC 2.5.1.19). Catalysed by 3-phosphoshikimate 1-carboxyvinyltransferase: aroA (CT43_CH2941).
7. 5-O-(1-Carboxyvinyl)-3-phosphoshikimate <=> Chorismate. 5-O-(1-Carboxyvinyl)-3-phosphoshikimate <=> Chorismate + Orthophosphate (R01714, EC 4.2.3.5). Catalysed by chorismate synthase: aroC1 (CT43_CH1443), aroC2 (CT43_CH2944).

[Tryptophan biosynthesis, chorismate => tryptophan (module M00023, complete in this genome)]
1. Chorismate <=> Anthranilate. Chorismate + Ammonia <=> Anthranilate + Pyruvate + H2O (R00985, EC 4.1.3.27). Catalysed by anthranilate synthase component I: trpE (CT43_CH1170); anthranilate synthase component II: CT43_CH1171. Alternatively: Chorismate + L-Glutamine <=> Anthranilate + Pyruvate + L-Glutamate (R00986, EC 4.1.3.27). Catalysed by anthranilate synthase component I: trpE; anthranilate synthase component II: CT43_CH1171.
2. Anthranilate <=> N-(5-Phospho-D-ribosyl)anthranilate. N-(5-Phospho-D-ribosyl)anthranilate + Diphosphate <=> Anthranilate + 5-Phospho-alpha-D-ribose 1-diphosphate (R01073, EC 2.4.2.18). Catalysed by anthranilate phosphoribosyltransferase: trpD (CT43_CH1172).
3. N-(5-Phospho-D-ribosyl)anthranilate <=> 1-(2-Carboxyphenylamino)-1-deoxy-D-ribulose 5-phosphate (R03509, EC 5.3.1.24). Catalysed by phosphoribosylanthranilate isomerase: trpF (CT43_CH1174).
4. 1-(2-Carboxyphenylamino)-1-deoxy-D-ribulose 5-phosphate <=> Indoleglycerol phosphate. 1-(2-Carboxyphenylamino)-1-deoxy-D-ribulose 5-phosphate <=> Indoleglycerol phosphate + CO2 + H2O (R03508, EC 4.1.1.48). Catalysed by indole-3-glycerol phosphate synthase: trpC (CT43_CH1173).
5. Indoleglycerol phosphate <=> L-Tryptophan. L-Serine + Indoleglycerol phosphate <=> L-Tryptophan + D-Glyceraldehyde 3-phosphate + H2O (R02722, EC 4.2.1.20). Catalysed by tryptophan synthase alpha chain: trpA (CT43_CH1176); tryptophan synthase beta chain: trpB (CT43_CH1175).

[Glyoxylate cycle (module M00012, complete in this genome)]
1. Acetyl-CoA + Oxaloacetate <=> Citrate. Citrate + CoA <=> Acetyl-CoA + H2O + Oxaloacetate (R00351, EC 2.3.3.1, 2.3.3.5). Catalysed by citrate synthase: mmgD (CT43_CH2248); 2-methylcitrate synthase: citZ (CT43_CH4614).
2. Citrate <=> cis-Aconitate. Citrate <=> cis-Aconitate + H2O (R01325, EC 4.2.1.3). Catalysed by aconitate hydratase A / 2-methylisocitrate dehydratase: acnA (CT43_CH3562).
3. cis-Aconitate <=> Isocitrate. Isocitrate <=> cis-Aconitate + H2O (R01900, EC 4.2.1.3). Catalysed by aconitate hydratase A / 2-methylisocitrate dehydratase: acnA.
4. Isocitrate <=> Glyoxylate. Isocitrate <=> Succinate + Glyoxylate (R00479, EC 4.1.3.1). Catalysed by isocitrate/methylisocitrate lyase: aceA (CT43_CH1064).
5. Acetyl-CoA + Glyoxylate <=> (S)-Malate. (S)-Malate + CoA <=> Acetyl-CoA + H2O + Glyoxylate (R00472, EC 2.3.3.9). Catalysed by malate synthase: aceB (CT43_CH1063).
6. (S)-Malate <=> Oxaloacetate. (S)-Malate + NAD+ <=> Oxaloacetate + NADH + H+ (R00342, EC 1.1.1.37). Catalysed by malate dehydrogenase: mdh (CT43_CH4612).

[Threonine biosynthesis, aspartate => homoserine => threonine (module M00018, complete in this genome)]
1. L-Aspartate <=> 4-Phospho-L-aspartate. Reaction R00480 (dapG1, dapG2), as in step 1 of module M00527.
2. 4-Phospho-L-aspartate <=> L-Aspartate 4-semialdehyde. Reaction R02291 (asd), as in step 2 of module M00527.
3. L-Aspartate 4-semialdehyde <=> L-Homoserine. L-Homoserine + NAD+ <=> L-Aspartate 4-semialdehyde + NADH + H+ (R01773, EC 1.1.1.3). Catalysed by homoserine dehydrogenase: hom1 (CT43_CH1921), CT43_CH2538, hom2 (CT43_CH5444). Alternatively: L-Homoserine + NADP+ <=> L-Aspartate 4-semialdehyde + NADPH + H+ (R01775, EC 1.1.1.3). Catalysed by homoserine dehydrogenase: hom1, CT43_CH2538, hom2.
4. L-Homoserine <=> O-Phospho-L-homoserine. ATP + L-Homoserine <=> ADP + O-Phospho-L-homoserine (R01771, EC 2.7.1.39). Catalysed by homoserine kinase: thrB (CT43_CH1923).
5. O-Phospho-L-homoserine <=> L-Threonine. O-Phospho-L-homoserine + H2O <=> L-Threonine + Orthophosphate (R01466, EC 4.2.3.1). Catalysed by threonine synthase: thrC (CT43_CH1922).

[Petrobactin biosynthesis, spermidine => petrobactin (module M01060, complete in this genome)]
1. 3-Dehydroshikimate <=> 3,4-Dihydroxybenzoate. 3-Dehydroshikimate <=> 3,4-Dihydroxybenzoate + H2O (R01627, EC 4.2.1.118). Catalysed by 3-dehydroshikimate dehydratase: asbF (CT43_CH1939).
2. 3,4-Dihydroxybenzoate => (3,4-Dihydroxybenzoyl)adenylate. ATP + 3,4-Dihydroxybenzoate <=> Diphosphate + (3,4-Dihydroxybenzoyl)adenylate (R12576, EC 6.2.1.62). Catalysed by 3,4-dihydroxybenzoate---[aryl-carrier protein] ligase: asbC (CT43_CH1936).
3. (3,4-Dihydroxybenzoyl)adenylate => 3,4-Dihydroxybenzoyl-[aryl-carrier protein]. (3,4-Dihydroxybenzoyl)adenylate + Aryl-carrier protein <=> AMP + 3,4-Dihydroxybenzoyl-[aryl-carrier protein] (R12577, EC 6.2.1.62). Catalysed by 3,4-dihydroxybenzoate---[aryl-carrier protein] ligase: asbC.
4. New starting compound: Spermidine + Citrate => N-Citryl-spermidine. Spermidine + Citrate + ATP <=> N-Citryl-spermidine + AMP + Diphosphate (R12596, EC 6.3.2.-). Catalysed by spermidine-citrate ligase: asbA (CT43_CH1934).
5. N-Citryl-spermidine => N8,N'8-Citryl-bis(spermidine). N-Citryl-spermidine + Spermidine + ATP <=> N8,N'8-Citryl-bis(spermidine) + AMP + Diphosphate (R12598, EC 6.3.2.-). Catalysed by 3,4-dihydroxybenzoyl-citryl-spermidine/N-citryl-spermidine--spermidine ligase: asbB (CT43_CH1935).
6. N8,N'8-Citryl-bis(spermidine) => N1-(3,4-Dihydroxybenzoyl)-N8,N'8-citryl-bis(spermidine). N8,N'8-Citryl-bis(spermidine) + 3,4-Dihydroxybenzoyl-[aryl-carrier protein] <=> N1-(3,4-Dihydroxybenzoyl)-N8,N'8-citryl-bis(spermidine) + Aryl-carrier protein (R12600). Catalysed by petrobactin synthase: asbE (CT43_CH1938).
7. From the product of step 4: N-Citryl-spermidine + 3,4-Dihydroxybenzoyl-[aryl-carrier protein] => N1-(3,4-Dihydroxybenzoyl)-N8-citryl spermidine. N-Citryl-spermidine + 3,4-Dihydroxybenzoyl-[aryl-carrier protein] <=> N1-(3,4-Dihydroxybenzoyl)-N8-citryl spermidine + Aryl-carrier protein (R12597). Catalysed by petrobactin synthase: asbE.
8. N1-(3,4-Dihydroxybenzoyl)-N8-citryl spermidine => N1-(3,4-Dihydroxybenzoyl)-N8,N'8-citryl-bis(spermidine). N1-(3,4-Dihydroxybenzoyl)-N8-citryl spermidine + Spermidine + ATP <=> N1-(3,4-Dihydroxybenzoyl)-N8,N'8-citryl-bis(spermidine) + AMP + Diphosphate (R12599, EC 6.3.2.-). Catalysed by 3,4-dihydroxybenzoyl-citryl-spermidine/N-citryl-spermidine--spermidine ligase: asbB.
9. N1-(3,4-Dihydroxybenzoyl)-N8,N'8-citryl-bis(spermidine) => Petrobactin. N1-(3,4-Dihydroxybenzoyl)-N8,N'8-citryl-bis(spermidine) + 3,4-Dihydroxybenzoyl-[aryl-carrier protein] <=> Petrobactin + Aryl-carrier protein (R12601). Catalysed by petrobactin synthase: asbE.

[Pantothenate biosynthesis, valine/L-aspartate => pantothenate (module M00119, complete in this genome)]
1. L-Valine <=> 3-Methyl-2-oxobutanoic acid. Reaction R01214 (ilvE1, ilvE2), as in step 5 of module M00019.
2. 3-Methyl-2-oxobutanoic acid <=> 2-Dehydropantoate. 5,10-Methylenetetrahydrofolate + 3-Methyl-2-oxobutanoic acid + H2O <=> Tetrahydrofolate + 2-Dehydropantoate (R01226, EC 2.1.2.11). Catalysed by 3-methyl-2-oxobutanoate hydroxymethyltransferase: panB (CT43_CH1466).
3. 2-Dehydropantoate <=> (R)-Pantoate. (R)-Pantoate + NADP+ <=> 2-Dehydropantoate + NADPH + H+ (R02472, EC 1.1.1.169). Catalysed by 2-dehydropantoate 2-reductase: panE1 (CT43_CH1739), panE2 (CT43_CH3921).
4. New starting compound: L-Aspartate <=> beta-Alanine. L-Aspartate <=> beta-Alanine + CO2 (R00489, EC 4.1.1.11). Catalysed by aspartate 1-decarboxylase: panD (CT43_CH1468).
5. (R)-Pantoate + beta-Alanine <=> Pantothenate. ATP + (R)-Pantoate + beta-Alanine <=> AMP + Diphosphate + Pantothenate (R02473, EC 6.3.2.1). Catalysed by pantoate--beta-alanine ligase: panC (CT43_CH1467).

[Leucine biosynthesis, 2-oxoisovalerate => 2-oxoisocaproate (module M00432, complete in this genome)]
1. 3-Methyl-2-oxobutanoic acid + Acetyl-CoA <=> alpha-Isopropylmalate. alpha-Isopropylmalate + CoA <=> Acetyl-CoA + 3-Methyl-2-oxobutanoic acid + H2O (R01213, EC 2.3.3.13). Catalysed by 2-isopropylmalate synthase: leuA (CT43_CH1329).
2. alpha-Isopropylmalate <=> (2R,3S)-3-Isopropylmalate. alpha-Isopropylmalate <=> 2-Isopropylmaleate + H2O (R03968, EC 4.2.1.33). Catalysed by 3-isopropylmalate/(R)-2-methylmalate dehydratase large subunit: leuC (CT43_CH1331); 3-isopropylmalate/(R)-2-methylmalate dehydratase small subunit: leuD (CT43_CH1332). Then: (2R,3S)-3-Isopropylmalate <=> 2-Isopropylmaleate + H2O (R04001, EC 4.2.1.33). Catalysed by 3-isopropylmalate/(R)-2-methylmalate dehydratase large subunit: leuC; 3-isopropylmalate/(R)-2-methylmalate dehydratase small subunit: leuD.
3. (2R,3S)-3-Isopropylmalate => 4-Methyl-2-oxopentanoate. (2R,3S)-3-Isopropylmalate + NAD+ <=> (2S)-2-Isopropyl-3-oxosuccinate + NADH + H+ (R04426, EC 1.1.1.85). Catalysed by 3-isopropylmalate dehydrogenase: leuB (CT43_CH1330). Then: 4-Methyl-2-oxopentanoate + CO2 <=> (2S)-2-Isopropyl-3-oxosuccinate (R01652). Non-enzymatic.
